Biosynthesis of nucleotide sugars - Aequorivita sublithincola
KEGG pathway asl01250
Organism: Aequorivita sublithincola (Prokaryotes > Bacteria > Bacteroidota > Aequorivita)
Derived from the reference map by orthology, which does not show that the pathway is active here.
Class: Pathway map

dTDP-L-Rha biosynthesis, Glc-1P => dTDP-L-Rha (module M00793, complete in this genome)
(1) D-Glucose 1-phosphate => dTDP-glucose. dTTP + D-Glucose 1-phosphate <=> Diphosphate + dTDP-glucose (R02328, EC 2.7.7.24). Catalysed by glucose-1-phosphate thymidylyltransferase: Aeqsu_0980, Aeqsu_2925, Aeqsu_2930.
(2) dTDP-glucose => dTDP-4-oxo-6-deoxy-D-glucose. dTDP-glucose <=> dTDP-4-oxo-6-deoxy-D-glucose + H2O (R06513, EC 4.2.1.46). Catalysed by dTDP-glucose 4,6-dehydratase: Aeqsu_1194, Aeqsu_2928, Aeqsu_2933.
(3) dTDP-4-oxo-6-deoxy-D-glucose <=> dTDP-4-dehydro-beta-L-rhamnose (R06514, EC 5.1.3.13). Catalysed by dTDP-4-dehydrorhamnose 3,5-epimerase: Aeqsu_2927, Aeqsu_2932.
(4) dTDP-4-dehydro-beta-L-rhamnose => dTDP-L-rhamnose. dTDP-L-rhamnose + NADP+ <=> dTDP-4-dehydro-beta-L-rhamnose + NADPH + H+ (R02777, EC 1.1.1.133). Catalysed by dTDP-4-dehydrorhamnose reductase: Aeqsu_2926, Aeqsu_2931.

UDP-GalNAcA biosynthesis, UDP-GlcNAc => UDP-GalNAcA (module M01036, complete in this genome)
(1) UDP-N-acetyl-alpha-D-glucosamine => UDP-N-acetyl-2-amino-2-deoxy-D-glucuronate. UDP-N-acetyl-alpha-D-glucosamine + 2 NAD+ + H2O <=> UDP-N-acetyl-2-amino-2-deoxy-D-glucuronate + 2 NADH + 2 H+ (R00421, EC 1.1.1.136). Catalysed by UDP-N-acetyl-D-glucosamine/UDP-N-acetyl-D-galactosamine dehydrogenase: Aeqsu_2222.
(2) UDP-N-acetyl-2-amino-2-deoxy-D-glucuronate <=> UDP-N-acetyl-D-galactosaminuronic acid (R08706, EC 5.1.3.45). Catalysed by UDP-N-acetylglucosamine/UDP-N-acetyl-alpha-D-glucosaminouronate 4-epimerase: Aeqsu_2223.
(3) From the substrate of step 1: UDP-N-acetyl-alpha-D-glucosamine <=> UDP-N-acetyl-D-galactosamine (R00418, EC 5.1.3.7). Catalysed by UDP-N-acetylglucosamine/UDP-N-acetyl-alpha-D-glucosaminouronate 4-epimerase: Aeqsu_2223.
(4) UDP-N-acetyl-D-galactosamine => UDP-N-acetyl-D-galactosaminuronic acid. UDP-N-acetyl-D-galactosamine + 2 NAD+ + H2O <=> UDP-N-acetyl-D-galactosaminuronic acid + 2 NADH + 2 H+ (R06894, EC 1.1.1.-). Catalysed by UDP-N-acetyl-D-glucosamine/UDP-N-acetyl-D-galactosamine dehydrogenase: Aeqsu_2222.

CMP-KDN biosynthesis, Man-6P => CMP-KDN (module M00954, complete in this genome)
(1) D-Mannose 6-phosphate => 3-Deoxy-D-glycero-D-galacto-non-2-ulopyranosonate 9-phosphate. Phosphoenolpyruvate + D-Mannose 6-phosphate + H2O <=> 3-Deoxy-D-glycero-D-galacto-non-2-ulopyranosonate 9-phosphate + Orthophosphate (R11439, EC 2.5.1.132). Catalysed by 3-deoxy-D-glycero-D-galacto-nononate 9-phosphate synthase: Aeqsu_2923.
(2) 3-Deoxy-D-glycero-D-galacto-non-2-ulopyranosonate 9-phosphate => 3-Deoxy-D-glycero-D-galacto-non-2-ulopyranosonate. 3-Deoxy-D-glycero-D-galacto-non-2-ulopyranosonate 9-phosphate + H2O <=> 3-Deoxy-D-glycero-D-galacto-non-2-ulopyranosonate + Orthophosphate (R11440, EC 3.1.3.103). Catalysed by 3-deoxy-D-glycero-D-galacto-nononate 9-phosphatase: Aeqsu_2922.
(3) 3-Deoxy-D-glycero-D-galacto-non-2-ulopyranosonate => CMP-3-deoxy-D-glycero-D-galacto-non-2-ulopyranosonate. CTP + 3-Deoxy-D-glycero-D-galacto-non-2-ulopyranosonate <=> Diphosphate + CMP-3-deoxy-D-glycero-D-galacto-non-2-ulopyranosonate (R11441, EC 2.7.7.92). Catalysed by 3-deoxy-D-glycero-D-galacto-nononate cytidylyltransferase: Aeqsu_2924.

GDP-Man biosynthesis, Fru-6P => GDP-Man (module M01000, complete in this genome)
(1) D-Fructose 6-phosphate <=> D-Mannose 6-phosphate. D-Mannose 6-phosphate <=> D-Fructose 6-phosphate (R00772, EC 5.3.1.8). Catalysed by mannose-6-phosphate isomerase: Aeqsu_2021.
(2) D-Mannose 6-phosphate <=> D-Mannose 1-phosphate (R01818, EC 5.4.2.8). Catalysed by phosphomannomutase: Aeqsu_2951.
(3) D-Mannose 1-phosphate => GDP-mannose. GTP + D-Mannose 1-phosphate <=> Diphosphate + GDP-mannose (R00885, EC 2.7.7.13). Catalysed by mannose-1-phosphate guanylyltransferase: Aeqsu_1729.

UDP-ManNAcA biosynthesis, UDP-GlcNAc => UDP-ManNAcA (module M01014, complete in this genome)
(1) UDP-N-acetyl-alpha-D-glucosamine <=> UDP-N-acetyl-D-mannosamine (R00420, EC 5.1.3.14). Catalysed by UDP-N-acetylglucosamine 2-epimerase (non-hydrolysing): Aeqsu_1209.
(2) UDP-N-acetyl-D-mannosamine => UDP-N-acetyl-D-mannosaminouronate. UDP-N-acetyl-D-mannosamine + 2 NAD+ + H2O <=> UDP-N-acetyl-D-mannosaminouronate + 2 NADH + 2 H+ (R03317, EC 1.1.1.336). Catalysed by UDP-N-acetyl-D-mannosaminuronic acid dehydrogenase: Aeqsu_1208.

UDP-MurNAc biosynthesis, Fru-6P => UDP-MurNAc (module M00995, partly present)
(1) D-Fructose 6-phosphate => D-Glucosamine 6-phosphate. L-Glutamine + D-Fructose 6-phosphate <=> L-Glutamate + D-Glucosamine 6-phosphate (R00768, EC 2.6.1.16). Catalysed by glutamine---fructose-6-phosphate transaminase (isomerizing): Aeqsu_1364.
(2) D-Glucosamine 6-phosphate => alpha-D-Glucosamine 1-phosphate. Reaction R02060. No gene is listed for this step.
(3) alpha-D-Glucosamine 1-phosphate => N-Acetyl-alpha-D-glucosamine 1-phosphate. Reaction R05332. No gene is listed for this step.
(4) N-Acetyl-alpha-D-glucosamine 1-phosphate => UDP-N-acetyl-alpha-D-glucosamine. Reaction R00416. No gene is listed for this step.
(5) UDP-N-acetyl-alpha-D-glucosamine => UDP-N-acetyl-3-(1-carboxyvinyl)-D-glucosamine. Phosphoenolpyruvate + UDP-N-acetyl-alpha-D-glucosamine <=> UDP-N-acetyl-3-(1-carboxyvinyl)-D-glucosamine + Orthophosphate (R00660, EC 2.5.1.7). Catalysed by UDP-N-acetylglucosamine 1-carboxyvinyltransferase: Aeqsu_2416.
(6) UDP-N-acetyl-3-(1-carboxyvinyl)-D-glucosamine => UDP-N-acetylmuramate. UDP-N-acetylmuramate + NAD+ <=> UDP-N-acetyl-3-(1-carboxyvinyl)-D-glucosamine + NADH + H+ (R03191, EC 1.3.1.98). Catalysed by UDP-N-acetylmuramate dehydrogenase: Aeqsu_0452. Alternatively: UDP-N-acetylmuramate + NADP+ <=> UDP-N-acetyl-3-(1-carboxyvinyl)-D-glucosamine + NADPH + H+ (R03192, EC 1.3.1.98). Catalysed by UDP-N-acetylmuramate dehydrogenase: Aeqsu_0452.

CMP-KDO biosynthesis, ribulose-5P => CMP-KDO (module M00063, partly present)
(1) D-Ribulose 5-phosphate => D-Arabinose 5-phosphate. D-Arabinose 5-phosphate <=> D-Ribulose 5-phosphate (R01530, EC 5.3.1.13). Catalysed by arabinose-5-phosphate isomerase: Aeqsu_2262.
(2) D-Arabinose 5-phosphate => 3-Deoxy-D-manno-octulosonate 8-phosphate. 3-Deoxy-D-manno-octulosonate 8-phosphate + Orthophosphate <=> Phosphoenolpyruvate + D-Arabinose 5-phosphate + H2O (R03254, EC 2.5.1.55). Catalysed by 2-dehydro-3-deoxyphosphooctonate aldolase (KDO 8-P synthase): Aeqsu_2039.
(3) 3-Deoxy-D-manno-octulosonate 8-phosphate => 3-Deoxy-D-manno-octulosonate. 3-Deoxy-D-manno-octulosonate 8-phosphate + H2O <=> 3-Deoxy-D-manno-octulosonate + Orthophosphate (R03350, EC 3.1.3.45). Catalysed by 3-deoxy-D-manno-octulosonate 8-phosphate phosphatase (KDO 8-P phosphatase): Aeqsu_2987.
(4) 3-Deoxy-D-manno-octulosonate => CMP-3-deoxy-D-manno-octulosonate. Reaction R03351. No gene is listed for this step.

Further reactions
* UDP-2-acetamido-2-deoxy-alpha-D-ribo-hex-3-uluronate => UDP-2-acetamido-3-amino-2,3-dideoxy-alpha-D-glucuronate. UDP-2-acetamido-2-deoxy-alpha-D-ribo-hex-3-uluronate + L-Glutamate <=> UDP-2-acetamido-3-amino-2,3-dideoxy-alpha-D-glucuronate + 2-Oxoglutarate (R10141, EC 2.6.1.98). Catalysed by UDP-2-acetamido-2-deoxy-ribo-hexuluronate aminotransferase: Aeqsu_0729.
* 1,6-Anhydro-N-acetyl-beta-muramate => N-Acetylmuramic acid 6-phosphate. ATP + 1,6-Anhydro-N-acetyl-beta-muramate + H2O <=> ADP + N-Acetylmuramic acid 6-phosphate (R12755, EC 2.7.1.170). Catalysed by anhydro-N-acetylmuramic acid kinase: Aeqsu_1701.
* alpha-D-Glucose 6-phosphate => D-Glucose 1-phosphate. D-Glucose 1-phosphate <=> alpha-D-Glucose 6-phosphate (R00959, EC 5.4.2.2). Catalysed by phosphoglucomutase: Aeqsu_2435.
* UDP-glucose => UDP-glucuronate. UDP-glucose + H2O + 2 NAD+ <=> UDP-glucuronate + 2 NADH + 2 H+ (R00286, EC 1.1.1.22). Catalysed by UDPglucose 6-dehydrogenase: Aeqsu_1195.
* UDP-glucose <=> UDP-alpha-D-galactose (R00291, EC 5.1.3.2). Catalysed by UDP-glucose 4-epimerase: Aeqsu_0727.
* alpha-D-Glucose 6-phosphate <=> D-Fructose 6-phosphate (R13199, EC 5.3.1.9). Catalysed by glucose-6-phosphate isomerase: Aeqsu_2544.

Modules complete in this genome
* dTDP-L-Rha biosynthesis, Glc-1P => dTDP-L-Rha (M00793)
* CMP-KDN biosynthesis, Man-6P => CMP-KDN (M00954)
* UDP-GalNAcA biosynthesis, UDP-GlcNAc => UDP-GalNAcA (M01036)
* UDP-ManNAcA biosynthesis, UDP-GlcNAc => UDP-ManNAcA (M01014)
* GDP-Man biosynthesis, Fru-6P => GDP-Man (M01000)
